Biotin metabolism in an organism or community that the file does not name
Subsystem of 1496.6009.PATRIC.KEGGprot.bhi (csbl/cdifficile_diet_interactions), a genome-scale metabolic model of an organism or community that the file does not name. It holds 3 reactions and 4 genes.
The model file names no subsystems; reactions are grouped by the subsystem or pathway that their identifiers have in BiGG, VMH, KEGG or MetaCyc, so a group may be only a fragment of its pathway.
Gene identifiers with a prefix, such as hwc:Hqrw_3305, appear to be sequence matches in KEGG and can belong to other species.

1. Biotin:CoA ligase (AMP-forming), EC 6.2.1.11, 6.3.4.10, 6.3.4.11
   BIOT + ATP => Biotinyl-5-AMP + PPi  (cytosol)
   Genes: hwc:Hqrw_3305 or wci:WS105_0555 or cdf:CD630_35580

2. Biotinyl-5'-AMP:apo-[carboxylase] ligase (AMP-forming), EC 6.3.4.10, 6.3.4.11, 6.3.4.15
   Apo-[carboxylase] + Biotinyl-5-AMP <=> AMP + 2 H+ + Holo-[carboxylase]  (cytosol)
   Genes: hwc:Hqrw_3305 or wci:WS105_0555 or cdf:CD630_35580

3. 7,8-Diaminononanoate:carbon-dioxide cyclo-ligase, EC 6.3.3.3
   7-8-Diaminononanoate + ATP + CO2 => Dethiobiotin + ADP + Phosphate + 3 H+  (cytosol)
   Genes: sgl:SG1466

Genes: hwc:Hqrw_3305, wci:WS105_0555, cdf:CD630_35580, sgl:SG1466